One subsystem of MGYG000320354.gff (ParkinsonLab/ChickenGIT_modeling), a genome-scale metabolic model of an organism or community that the file does not name: 6 reactions.
The model file names no subsystems; reactions are grouped by the subsystem or pathway that their identifiers have in BiGG, VMH, KEGG or MetaCyc, so a group may be only a fragment of its pathway.

1. Nicotinate D-ribonucleotide:diphosphate phosphoribosyltransferase, EC 2.4.2.11
   PRPP + Niacin => PPi + Nicotinate ribonucleotide  (cytosol)

2. ATP:nicotinamide-nucleotide adenylyltransferase, EC 2.7.7.18
   ATP + Nicotinate ribonucleotide <=> PPi + Deamido-NAD  (cytosol)
   KEGG R03005; MetaNetX MNXR101978

3. deamido-NAD+:ammonia ligase (AMP-forming), EC 6.3.1.5, 6.3.5.1
   ATP + NH3 + Deamido-NAD => 2 H+ + PPi + AMP + NAD  (cytosol)
   KEGG R00189; MetaNetX MNXR101897

4. L-aspartate:NADP+ oxidoreductase (deaminating), EC 1.4.1.21
   NADP + L-Aspartate => 2 H+ + NADPH + Iminoaspartate  (cytosol)
   KEGG R07407; MetaNetX MNXR96090

5. glycerone phosphate:iminosuccinate alkyltransferase (cyclizing), EC 2.5.1.72
   Glycerone-phosphate + Iminoaspartate => 2 H2O + Phosphate + Quinolinate  (cytosol)
   KEGG R04292; MetaNetX MNXR103400

6. Nicotinate-nucleotide:pyrophosphate phosphoribosyltransferase (carboxylating), EC 2.4.2.19
   H+ + PRPP + Quinolinate => PPi + CO2 + Nicotinate ribonucleotide  (cytosol)
   KEGG R03348; MetaNetX MNXR101980

Subsystem: Nicotinate and nicotinamide metabolism